One subsystem of NL_bin_26_pep (JianfengLiu1/Biohydrogen_GEMs_iMeta), a genome-scale metabolic model of an organism or community that the file does not name: 4 reactions and 3 genes.
The model file names no subsystems; reactions are grouped by the subsystem or pathway that their identifiers have in BiGG, VMH, KEGG or MetaCyc, so a group may be only a fragment of its pathway.

- H2O + Se-Adenosylselenohomocysteine => Adenosine + Selenohomocysteine in the cytosol. Se-Adenosylselenohomocysteine hydrolase (EC 3.3.1.1), encoded by NL_bin_26_GM000235. MetaNetX MNXR104302.
- H2O + Se-Adenosylselenohomocysteine <=> Adenosine + Selenohomocysteine in the cytosol. Se-Adenosylselenohomocysteine hydrolase (EC 3.3.1.1), no gene assigned. MetaNetX MNXR104302.
- O-Acetyl-L-serine + Selenide => Acetate + Selenocysteine in the cytosol. O3-Acetyl-L-serine acetate-lyase (adding hydrogen sulfide), cytosol (EC 2.5.1.47), no gene assigned. KEGG R03601; MetaNetX MNXR95414.
- NADPH + Selenocysteine => L-Alanine + NADP+ + Selenide in the cytosol. Selenocysteine lyase (nadph), encoded by NL_bin_26_GM000618 or NL_bin_26_GM001142. MetaNetX MNXR104313.

Subsystem: Selenoamino acid metabolism